One subsystem of iZM4_478 (danlab-uw/zmRBA), a genome-scale metabolic model of Zymomonas mobilis subsp. mobilis ZM4 = ATCC 31821: 19 reactions and 21 genes.

- D-Erythrose 4-phosphate + H2O + Phosphoenolpyruvate -> 2-Dehydro-3-deoxy-D-arabino-heptonate 7-phosphate + Phosphate in the cytoplasm. 3-deoxy-D-arabino-heptulosonate 7-phosphate synthetase (EC 2.5.1.54), encoded by ZMO0187.
- 2-Dehydro-3-deoxy-D-arabino-heptonate 7-phosphate -> 3-Dehydroquinate + Phosphate in the cytoplasm. 3-dehydroquinate synthase (EC 4.2.3.4), encoded by ZMO0593.
- 3-Dehydroquinate -> 3-Dehydroshikimate + H2O in the cytoplasm. 3-dehydroquinate dehydratase, irreversible (EC 4.2.1.10), encoded by ZMO0737.
- 3-Dehydroshikimate + H+ + NADPH <-> NADP+ + Shikimate in the cytoplasm. shikimate dehydrogenase (EC 1.1.1.25), encoded by ZMO0041.
- ATP + Shikimate -> ADP + H+ + Shikimate 5-phosphate in the cytoplasm. shikimate kinase (EC 2.7.1.71), encoded by ZMO0594.
- Phosphoenolpyruvate + Shikimate 5-phosphate <-> 5-O-(1-Carboxyvinyl)-3-phosphoshikimate + Phosphate in the cytoplasm. 3-phosphoshikimate 1-carboxyvinyltransferase (EC 2.5.1.19), encoded by ZMO1796.
- 5-O-(1-Carboxyvinyl)-3-phosphoshikimate -> chorismate + Phosphate in the cytoplasm. chorismate synthase (EC 4.2.3.5), encoded by ZMO1693.
- chorismate + L-Glutamine -> Anthranilate + L-Glutamate + H+ + Pyruvate in the cytoplasm. anthranilate synthase (EC 4.1.3.27), encoded by ZMO0201 and ZMO0468.
- Anthranilate + 5-Phospho-alpha-D-ribose 1-diphosphate -> Diphosphate + N-(5-Phospho-D-ribosyl)anthranilate in the cytoplasm. anthranilate phosphoribosyltransferase (EC 2.4.2.18), encoded by ZMO0200.
- N-(5-Phospho-D-ribosyl)anthranilate -> 1-(2-Carboxyphenylamino)-1-deoxy-D-ribulose 5-phosphate in the cytoplasm. phosphoribosylanthranilate isomerase (irreversible) (EC 5.3.1.24), encoded by ZMO0586.
- 1-(2-Carboxyphenylamino)-1-deoxy-D-ribulose 5-phosphate + H+ -> C'-(3-Indolyl)-glycerol 3-phosphate + CO2 + H2O in the cytoplasm. indole-3-glycerol-phosphate synthase (EC 4.1.1.48), encoded by ZMO0545.
- C'-(3-Indolyl)-glycerol 3-phosphate + L-Serine -> Glyceraldehyde 3-phosphate + H2O + L-Tryptophan in the cytoplasm. tryptophan synthase (indoleglycerol phosphate) (EC 4.2.1.20), encoded by ZMO0584 and ZMO0585.
- C'-(3-Indolyl)-glycerol 3-phosphate -> Glyceraldehyde 3-phosphate + Indole in the cytoplasm. tryptophan synthase (indoleglycerol phosphate) (EC 4.2.1.20), encoded by ZMO0584 and ZMO0585.
- Indole + L-Serine -> H2O + L-Tryptophan in the cytoplasm. tryptophan synthase (indole) (EC 4.2.1.20), encoded by ZMO0584 and ZMO0585.
- 2-Oxoglutarate + L-Phenylalanine <-> L-Glutamate + Phenylpyruvate in the cytoplasm. phenylalanine transaminase (EC 2.6.1.58), encoded by ZMO0913.
- 2-Oxoglutarate + L-Tyrosine <-> 3-(4-Hydroxyphenyl)pyruvate + L-Glutamate in the cytoplasm. tyrosine transaminase (EC 2.6.1.5), encoded by ZMO0937 or ZMO0342 or ZMO0421.
- chorismate -> Prephenate in the cytoplasm. chorismate mutase (EC 5.4.99.5), encoded by ZMO0563.
- NAD+ + Prephenate -> 3-(4-Hydroxyphenyl)pyruvate + CO2 + NADH in the cytoplasm. prephenate dehydrogenase (EC 1.3.1.12), encoded by ZMO0420.
- H+ + Prephenate -> CO2 + H2O + Phenylpyruvate in the cytoplasm. prephenate dehydratase (EC 4.2.1.51), encoded by ZMO1678.

Subsystem: Tyrosine, Tryptophan, and Phenylalanine Metabolism